Reactions with no subsystem in Limosilactobacillus reuteri (part 1 of 2)
Subsystem of Lactobacillus reuteri strain 601f (Tjmoutinho/Lactobacillus), a genome-scale metabolic model of Limosilactobacillus reuteri. It holds 273 reactions and 216 genes.

- 24 UDP-glucose + Palmitoyllipoteichoic acid (n=24), linked, unsubstituted ⇌ 24 UDP + Palmitoyllipoteichoic acid (n=24), linked, glucose substituted in the cytosol. palmitoyl-lipoteichoic acid synthesis (n=24), linked, glucose substituted (EC 2.4.1.52), encoded by 1598_._322_._peg_._74 or 1598_._322_._peg_._75.
- → DNA replication in the cytosol. DNA replication, encoded by (1598_._322_._peg_._1032 or 1598_._322_._peg_._1033) and (1598_._322_._peg_._1084 or 1598_._322_._peg_._1085) and (1598_._322_._peg_._377 or 1598_._322_._peg_._862) and 1598_._322_._peg_._1016 and 1598_._322_._peg_._1034 and 1598_._322_._peg_._1043 and 1598_._322_._peg_._1480 and 1598_._322_._peg_._1481 and 1598_._322_._peg_._1484 and 1598_._322_._peg_._1485 and 1598_._322_._peg_._1487 and 1598_._322_._peg_._2043 and 1598_._322_._peg_._299 and 1598_._322_._peg_._378 and 1598_._322_._peg_._392 and 1598_._322_._peg_._398 and 1598_._322_._peg_._512 and 1598_._322_._peg_._706 and 1598_._322_._peg_._859.
- 41.2914 ATP + 0.00793966 NAD + 0.00793966 NADP + 0.00793966 CoA + 0.00793966 FAD + 0.00793966 Pyridoxal phosphate + 0.00793966 S-Adenosyl-L-methionine + 0.261005 L-Glutamate + 0.00793966 Heme + 0.00793966 Mn2+ + 0.409331 Glycine + 0.00793966 Zn2+ + 0.267561 L-Alanine + 0.0424026 GTP + 0.323695 L-Lysine + 0.148326 L-Aspartate + 0.00793966 GSH + 0.00793966 Sulfate + 0.193398 L-Arginine + 0.0261242 CTP + 0.261005 L-Glutamine + 0.216753 L-Serine + 0.00793966 TPP + 0.00793966 Cu2+ + 0.113498 L-Methionine + 0.0282247 UTP + 0.00793966 Ca2+ + 0.0544956 L-Tryptophan + 0.176189 L-Phenylalanine + 41.257 H+ + 0.11104 L-Tyrosine + 0.056954 L-Cysteine + 0.00793966 Tetrahydrofolate + 0.00793966 Cl- + 0.34746 L-Leucine + 0.0164834 dATP + 0.00793966 Putrescine + 0.0819482 L-Histidine + 0.161028 L-Proline + 0.148326 L-Asparagine + 0.00793966 Co2+ + 0.307716 L-Valine + 0.186842 L-Threonine + 0.00793966 Calomide + 0.00793966 10-Formyltetrahydrofolate + 0.00793966 K+ + 0.00793966 Riboflavin + 0.0103932 dGTP + 0.00793966 Mg + 0.00793966 Spermidine + 0.270429 L-Isoleucine + 0.00793966 5-Methyltetrahydrofolate + 0.0103932 dCTP + 0.0164834 TTP + 0.00793966 Siroheme + 0.00180606 Bactoprenyl diphosphate + 0.00793966 Fe2+ + 0.00793966 fe3 + 0.00180606 tcam + 0.00793966 ACP + 0.00793966 2-Demethylmenaquinone 8 + 0.00793966 Menaquinone 8 + 0.00858713 phosphatidylethanolamine dioctadecanoyl + 0.00858713 Phosphatidylglycerol dioctadecanoyl + 0.00793966 Ubiquinone-8 + 0.00180606 Peptidoglycan polymer (n subunits) + 0.00180606 glycerol teichoic acid (n=45), linked, unsubstituted + 0.00180606 glycerol teichoic acid (n=45), linked, D-ala substituted + 0.00180606 glycerol teichoic acid (n=45), linked, glucose substituted + 0.00858713 Diisoheptadecanoylphosphatidylethanolamine + 0.00858713 Dianteisoheptadecanoylphosphatidylethanolamine + 0.00858713 Diisoheptadecanoylphosphatidylglycerol + 0.00858713 Dianteisoheptadecanoylphosphatidylglycerol + 0.00180606 Stearoyllipoteichoic acid (n=24), linked, unsubstituted + 0.00180606 Isoheptadecanoyllipoteichoic acid (n=24), linked, unsubstituted + 0.00180606 Anteisoheptadecanoyllipoteichoic acid (n=24), linked, unsubstituted + 0.00180606 Stearoyllipoteichoic acid (n=24), linked, glucose substituted + 0.00180606 Isoheptadecanoyllipoteichoic acid (n=24), linked, glucose substituted + 0.00180606 Anteisoheptadecanoyllipoteichoic acid (n=24), linked, glucose substituted + 0.00180606 Stearoyllipoteichoic acid (n=24), linked, N-acetyl-D-glucosamine + 0.00180606 Isoheptadecanoyllipoteichoic acid (n=24), linked, N-acetyl-D-glucosamine + 0.00180606 Anteisoheptadecanoyllipoteichoic acid (n=24), linked, N-acetyl-D-glucosamine + 0.00180606 Stearoyllipoteichoic acid (n=24), linked, D-alanine substituted + 0.00180606 Isoheptadecanoyllipoteichoic acid (n=24), linked, D-alanine substituted + 0.00180606 Anteisoheptadecanoyllipoteichoic acid (n=24), linked, D-alanine substituted + 0.00858713 Stearoylcardiolipin (B. subtilis) + 0.00858713 Isoheptadecanoylcardiolipin (B. subtilis) + 0.00858713 Anteisoheptadecanoylcardiolipin (B. subtilis) + Protein biosynthesis + DNA replication + RNA transcription → 45.354 H2O + 41.257 ADP + 41.2491 Phosphate + 0.184899 PPi + 0.00793966 Dimethylbenzimidazole + 0.00793966 Cobinamide + Biomass + 0.00793966 apo-ACP + 0.00722423 Peptidoglycan polymer (n-1 subunits) in the cytosol. GramPositiveBiomass auto biomass, no gene assigned.
- Undecaprenyl-diphospho-N-acetylmuramoyl--N-acetylglucosamine-L-ala-D-glu-meso-2-6-diaminopimeloyl-D-ala-D-ala + Peptidoglycan polymer (n-1 subunits) ⇌ Bactoprenyl diphosphate + Peptidoglycan polymer (n subunits) in the cytosol. Peptidoglycan subunit synthesis, encoded by 1598_._322_._peg_._1663 or 1598_._322_._peg_._332.
- Prenol-45n teichoic acid-glucose substituted + Peptidoglycan polymer (n-1 subunits) → H+ + Undecaprenylphosphate + glycerol teichoic acid (n=45), linked, glucose substituted in the cytosol. Teichoic acid (glucose substituted) export (EC 3.6.3.40), no gene assigned.
- Prenol-45n teichoic acid + Peptidoglycan polymer (n-1 subunits) → H+ + Undecaprenylphosphate + glycerol teichoic acid (n=45), linked, unsubstituted in the cytosol. Teichoic acid (unsubstituted) export (EC 3.6.3.40), no gene assigned.
- Prenol-45n teichoic acid-alanine substituted + Peptidoglycan polymer (n-1 subunits) → H+ + Undecaprenylphosphate + glycerol teichoic acid (n=45), linked, D-ala substituted in the cytosol. Teichoic acid (D-alanine substituted) export (EC 3.6.3.40), no gene assigned.
- H2O + gly-asp-L ⇌ Glycine + L-Aspartate in the cytosol. aminopeptidase (EC 3.4.13.18), encoded by 1598_._322_._peg_._1829 or 1598_._322_._peg_._1068.
- H2O + Gly-Phe ⇌ Glycine + L-Phenylalanine in the cytosol. Gly-Phe aminopeptidase (EC 3.4.11.2), encoded by 1598_._322_._peg_._1829 or 1598_._322_._peg_._1068.
- H2O + L-alanylglycine ⇌ Glycine + L-Alanine in the cytosol. aminopeptidase (EC 3.4.13.18), encoded by 1598_._322_._peg_._1829 or 1598_._322_._peg_._1068.
- H2O + Gly-Tyr ⇌ Glycine + L-Tyrosine in the cytosol. Gly-Try aminopeptidase (EC 3.4.11.2), encoded by 1598_._322_._peg_._1829 or 1598_._322_._peg_._1068.
- H2O + Gly-Gln ⇌ Glycine + L-Glutamine in the cytosol. aminopeptidase (EC 3.4.13.18), encoded by 1598_._322_._peg_._1829 or 1598_._322_._peg_._1068.
- H2O + Gly-Cys ⇌ Glycine + L-Cysteine in the cytosol. Gly-Cys aminopeptidase (EC 3.4.11.2), encoded by 1598_._322_._peg_._1829 or 1598_._322_._peg_._1068.
- H2O + gly-glu-L ⇌ L-Glutamate + Glycine in the cytosol. methionyl aminopeptidase, encoded by 1598_._322_._peg_._1829 or 1598_._322_._peg_._1068.
- ATP + L-Glutamate + 10-Formyltetrahydrofolate → ADP + Phosphate + H+ + 10-Formyl-THF-L-glutamate in the cytosol. 10-Formyltetrahydrofolate:L-glutamate ligase (ADP-forming) (EC 6.3.2.12, 6.3.2.17), encoded by (1598_._322_._peg_._1349 or 1598_._322_._peg_._971) and (1598_._322_._peg_._1349 or 1598_._322_._peg_._971).
- H2O + ala-L-glu-L ⇌ L-Glutamate + L-Alanine in the cytosol. methionyl aminopeptidase, encoded by 1598_._322_._peg_._1829 or 1598_._322_._peg_._1068.
- 2-Oxoglutarate + 4-Hydroxy-L-glutamate ⇌ L-Glutamate + 4-Hydroxy-2-oxoglutarate in the cytosol. 4-Hydroxy-L-glutamate:2-oxoglutarate aminotransferase (EC 2.6.1.23), encoded by 1598_._322_._peg_._1828.
- ATP + L-Glutamate + H+ ⇌ ADP + L-Glutamyl 1-phosphate in the cytosol. ATP:L-glutamate 1-phosphotransferase (EC 2.7.2.13), encoded by 1598_._322_._peg_._1883.
- H2O + ala-L-Thr-L ⇌ L-Alanine + L-Threonine in the cytosol. methionyl aminopeptidase, encoded by 1598_._322_._peg_._1829 or 1598_._322_._peg_._1068.
- H2O + Ala-Gln ⇌ L-Alanine + L-Glutamine in the cytosol. aminopeptidase (EC 3.4.13.18), encoded by 1598_._322_._peg_._1829 or 1598_._322_._peg_._1068.
- H2O + ala-L-asp-L ⇌ L-Alanine + L-Aspartate in the cytosol. aminopeptidase (EC 3.4.13.18), encoded by 1598_._322_._peg_._1829 or 1598_._322_._peg_._1068.
- H2O + Ala-His ⇌ L-Alanine + L-Histidine in the cytosol. aminopeptidase (EC 3.4.13.18), encoded by 1598_._322_._peg_._1829 or 1598_._322_._peg_._1068.
- H2O + H+ + met-L-ala-L ⇌ L-Alanine + L-Methionine in the cytosol. methionyl aminopeptidase, encoded by 1598_._322_._peg_._1829 or 1598_._322_._peg_._1068.
- H2O + Gly-Met ⇌ Glycine + L-Methionine in the cytosol. aminopeptidase (EC 3.4.13.18), encoded by 1598_._322_._peg_._1829 or 1598_._322_._peg_._1068.
- H2O + Gly-Leu ⇌ Glycine + L-Leucine in the cytosol. Gly-Leu aminopeptidase (EC 3.4.11.2), encoded by 1598_._322_._peg_._1829 or 1598_._322_._peg_._1068.
- H2O + Glycodeoxycholate ⇌ Glycine + Deoxycholate in the cytosol. Glycodeoxycholate amidohydrolase (EC 3.5.1.24), encoded by 1598_._322_._peg_._1019 or 1598_._322_._peg_._983.
- H2O + gly-asn-L ⇌ Glycine + L-Asparagine in the cytosol. methionyl aminopeptidase, encoded by 1598_._322_._peg_._1829 or 1598_._322_._peg_._1068.
- H2O + Taurodeoxycholate ⇌ Taurine + Deoxycholate in the cytosol. Taurodeoxycholate amidohydrolase (EC 3.5.1.24), encoded by 1598_._322_._peg_._1019 or 1598_._322_._peg_._983.
- ATP + L-Tyrosine + L-Cysteine + 1-deoxy-D-xylulose5-phosphate → H2O + CO2 + PPi + AMP + L-Alanine + 2 H+ + 4-Methyl-5--2-phosphoethyl-thiazole + 4-Hydroxy-benzylalcohol in the cytosol. thiazole phosphate synthesis, encoded by 1598_._322_._peg_._438.
- ATP + Guanidinoethyl methyl phosphate ⇌ ADP + H+ + N'-Phosphoguanidinoethyl methyl phosphate in the cytosol. ATP:guanidinoethyyl-methyl-phosphate phosphotransferase (EC 2.7.3.7), encoded by 1598_._322_._peg_._403.
- Succinylbenzoyl-CoA → CoA + 1-4-Dihydroxy-2-naphthoate in the cytosol. O-Succinylbenzoyl-CoA 1,4-dihydroxy-2-naphthoate-lyase (EC 4.1.3.36), encoded by 1598_._322_._peg_._1005.
- ATP + H+ + ribose-5-phosphate ⇌ ADP + Ribose 1,5-bisphosphate in the cytosol. ATP:D-ribose-5-phosphate 1-phosphotransferase (EC 2.7.1.18), encoded by 1598_._322_._peg_._1326.
- 24 UDP-glucose + Isopentadecanoyllipoteichoic acid (n=24), linked, unsubstituted ⇌ 24 UDP + Isopentadecanoyllipoteichoic acid (n=24), linked, glucose substituted in the cytosol. isopentadecanoyl-lipoteichoic acid synthesis (n=24), linked, glucose substituted (EC 2.4.1.52), encoded by 1598_._322_._peg_._74 or 1598_._322_._peg_._75.
- CMP-N-acetylneuraminate + GT1a ⇌ CMP + H+ + GQ1 in the cytosol. rxn03463 (EC 2.4.99.8), encoded by 1598_._322_._peg_._1075.
- H2O + LACT ⇌ D-Glucose + Galactose in the cytosol. Lactose galactohydrolase (EC 3.2.1.108, 3.2.1.23), encoded by 1598_._322_._peg_._1614 or 1598_._322_._peg_._1402 or 1598_._322_._peg_._1615 or 1598_._322_._peg_._1402.
- H2O + Maltopentaose ⇌ D-Glucose + Maltotetraose in the cytosol. Maltodextrin glucosidase (maltopentaose), encoded by 1598_._322_._peg_._824.
- H2O + Maltohexaose ⇌ D-Glucose + Maltopentaose in the cytosol. Maltodextrin glucosidase (maltohexaose), encoded by 1598_._322_._peg_._824.
- H2O + Maltotetraose ⇌ D-Glucose + Amylotriose in the cytosol. Maltodextrin glucosidase (maltotetraose), encoded by 1598_._322_._peg_._824.
- D-Glucose ⇌ D-Fructose in the cytosol. D-glucose aldose-ketose-isomerase (EC 5.3.1.5), encoded by 1598_._322_._peg_._1707 or 1598_._322_._peg_._1096.
- ATP + D-Fructose ⇌ ADP + H+ + D-fructose-6-phosphate in the cytosol. ATP:D-fructose 6-phosphotransferase (EC 2.7.1.1, 2.7.1.4), encoded by 1598_._322_._peg_._1379.
- ITP + D-fructose-6-phosphate ⇌ H+ + IDP + D-fructose-1,6-bisphosphate in the cytosol. ITP:D-fructose-6-phosphate 1-phosphotransferase (EC 2.7.1.11), encoded by 1598_._322_._peg_._647 or 1598_._322_._peg_._982.
- UTP + D-fructose-6-phosphate ⇌ UDP + H+ + D-fructose-1,6-bisphosphate in the cytosol. UTP:D-fructose-6-phosphate 1-phosphotransferase (EC 2.7.1.11), encoded by 1598_._322_._peg_._647 or 1598_._322_._peg_._982.
- ADP + D-fructose-6-phosphate ⇌ AMP + 2 H+ + D-fructose-1,6-bisphosphate in the cytosol. ADP:D-fructose-6-phosphate 1-phosphotransferase (EC 2.7.1.146), encoded by 1598_._322_._peg_._1987 or 1598_._322_._peg_._979.
- CTP + D-fructose-6-phosphate ⇌ H+ + CDP + D-fructose-1,6-bisphosphate in the cytosol. CTP:D-fructose-6-phosphate 1-phosphotransferase (EC 2.7.1.11), encoded by 1598_._322_._peg_._647 or 1598_._322_._peg_._982.
- D-mannose-6-phosphate ⇌ D-fructose-6-phosphate in the cytosol. D-mannose-6-phosphate aldose-ketose-isomerase (EC 5.3.1.8), encoded by 1598_._322_._peg_._529.
- D-glucose-6-phosphate ⇌ D-fructose-6-phosphate in the cytosol. D-glucose-6-phosphate aldose-ketose-isomerase (EC 5.3.1.9), encoded by 1598_._322_._peg_._1096.
- H2O + Maltoheptaose ⇌ D-Glucose + Maltohexaose in the cytosol. Maltodextrin glucosidase (maltoheptaose), encoded by 1598_._322_._peg_._824.
- H2O + GA1 ⇌ Galactose + GA2 in the cytosol. Gal-beta1->3GalNAc-beta1->4Gal-beta1->4Glc-beta1->1'Cer galactohydrolase (EC 3.2.1.23), encoded by 1598_._322_._peg_._1402.
- ATP + Nucleoside phosphate ⇌ ADP + NDP in the cytosol. ATP:nucleoside-phosphate phosphotransferase (EC 2.7.4.4), encoded by 1598_._322_._peg_._1080 or 1598_._322_._peg_._768.
- 24 ATP + 24 D-Alanine + Myristoyllipoteichoic acid (n=24), linked, unsubstituted → 24 PPi + 24 AMP + 50 H+ + Myristoyllipoteichoic acid (n=24), linked, D-alanine substituted in the cytosol. myristoyl-lipoteichoic acid synthesis (n=24), unlinked, D-alanine substituted, encoded by 1598_._322_._peg_._132.
- L-Serine + Homocysteine ⇌ H2O + Cystathionine in the cytosol. L-Serine hydro-lyase (adding homocysteine) (EC 4.2.1.22), encoded by 1598_._322_._peg_._916 or 1598_._322_._peg_._916.
- S-Adenosyl-L-methionine + Tetrahydropteroyltri-L-glutamate → S-Adenosyl-homocysteine + H+ + 5-Methyltetrahydropteroyltri-L-glutamate in the cytosol. Methyltransferase (EC 2.1.1.-), encoded by 1598_._322_._peg_._1824.
- S-Adenosyl-L-methionine + Phospholipid olefinic fatty acid ⇌ S-Adenosyl-homocysteine + H+ + Phospholipid methylene fatty acid in the cytosol. S-Adenosyl-L-methionine:unsaturated-phospholipid methyltransferase (methenylating) (EC 2.1.1.16), encoded by 1598_._322_._peg_._1407.
- ATP + 1,2-Diacyl-sn-glycerol ditetradec-7-enoyl ⇌ ADP + 1,2-ditetradec-7-enoyl-sn-glycerol 3-phosphate in the cytosol. diacylglycerol kinase (n-C14:1) (EC 2.7.1.107), encoded by 1598_._322_._peg_._1773.
- CTP + 1,2-ditetradec-7-enoyl-sn-glycerol 3-phosphate ⇌ PPi + H+ + CDP-1,2-ditetradec-7-enoylglycerol in the cytosol. CDP-diacylglycerol synthetase (n-C14:1) (EC 2.7.7.41), encoded by 1598_._322_._peg_._1742.
- Glycerol-3-phosphate + CDP-1,2-ditetradec-7-enoylglycerol ⇌ CMP + Phosphatidylglycerophosphate ditetradec-7-enoyl in the cytosol. Phosphatidylglycerol synthase (n-C14:1) (EC 2.7.8.5), encoded by 1598_._322_._peg_._1338.
- ATP + 1,2-Dianteisoheptadecanoyl-sn-glycerol ⇌ ADP + 1,2-dianteisoheptadecanoyl-sn-glycerol 3-phosphate in the cytosol. anteisoheptadecanoyl-Diacylglycerol kinase (EC 2.7.1.107), encoded by 1598_._322_._peg_._1773.
- CTP + 1,2-dianteisoheptadecanoyl-sn-glycerol 3-phosphate ⇌ PPi + H+ + CDP-1,2-dianteisoheptadecanoylglycerol in the cytosol. anteisoheptadecanoyl-phosphatidate cytidylyltransferase (EC 2.7.7.41), encoded by 1598_._322_._peg_._1742.
- Glycerol-3-phosphate + CDP-1,2-dianteisoheptadecanoylglycerol ⇌ CMP + Dianteisoheptadecanoylphosphatidylglycerophosphate in the cytosol. anteisoheptadecanoyl-CDPdiacylglycerol:sn-glycerol-3-phosphate 3-phosphatidyltransferase (EC 2.7.8.5), encoded by 1598_._322_._peg_._1338.
- H2O + Dianteisoheptadecanoylphosphatidylglycerophosphate → Phosphate + H+ + Dianteisoheptadecanoylphosphatidylglycerol in the cytosol. anteisoheptadecanoyl-Phosphatidylglycerophosphate phosphohydrolase (EC 3.1.3.27), no gene assigned.
- 2 Dianteisoheptadecanoylphosphatidylglycerol → Glycerol + Anteisoheptadecanoylcardiolipin (B. subtilis) in the cytosol. anteisoheptadecanoyl-cardiolipin synthase, no gene assigned.
- H2O + Glycerophosphoglycerol ⇌ H+ + Glycerol-3-phosphate + Glycerol in the cytosol. Glycerophosphodiester phosphodiesterase (Glycerophosphoglycerol) (EC 3.1.4.46), encoded by 1598_._322_._peg_._87.
- Glycerol-3-phosphate + CDP-1,2-diisopentadecanoylglycerol ⇌ CMP + Diisopentadecanoylphosphatidylglycerophosphate in the cytosol. isopentadecanoyl-CDPdiacylglycerol:sn-glycerol-3-phosphate 3-phosphatidyltransferase (EC 2.7.8.5), encoded by 1598_._322_._peg_._1338.
- Glycerol-3-phosphate + CDP-1,2-dianteisopentadecanoylglycerol ⇌ CMP + Dianteisopentadecanoylphosphatidylglycerophosphate in the cytosol. anteisopentadecanoyl-CDPdiacylglycerol:sn-glycerol-3-phosphate 3-phosphatidyltransferase (EC 2.7.8.5), encoded by 1598_._322_._peg_._1338.
- Glycerol-3-phosphate + CDP-1,2-dihexadecanoylglycerol ⇌ CMP + Phosphatidylglycerophosphate dihexadecanoyl in the cytosol. Phosphatidylglycerol synthase (n-C16:0) (EC 2.7.8.5), encoded by 1598_._322_._peg_._1338.
- Glycerol-3-phosphate + CDP-1,2-dioctadec-11-enoylglycerol ⇌ CMP + Phosphatidylglycerophosphate dioctadec-11-enoyl in the cytosol. Phosphatidylglycerol synthase (n-C18:1) (EC 2.7.8.5), encoded by 1598_._322_._peg_._1338.
- Glycerol-3-phosphate + CDP-1,2-diisohexadecanoylglycerol ⇌ CMP + Diisohexadecanoylphosphatidylglycerophosphate in the cytosol. isohexadecanoyl-CDPdiacylglycerol:sn-glycerol-3-phosphate 3-phosphatidyltransferase (EC 2.7.8.5), encoded by 1598_._322_._peg_._1338.
- Glycerol-3-phosphate + CDP-1,2-dioctadecanoylglycerol ⇌ CMP + Phosphatidylglycerophosphate dioctadecanoyl in the cytosol. Phosphatidylglycerol synthase (n-C18:0) (EC 2.7.8.5), encoded by 1598_._322_._peg_._1338.
- Glycerol-3-phosphate + CDP-1,2-ditetradecanoylglycerol ⇌ CMP + Phosphatidylglycerophosphate ditetradecanoyl in the cytosol. Phosphatidylglycerol synthase (n-C14:0) (EC 2.7.8.5), encoded by 1598_._322_._peg_._1338.
- Glycerol-3-phosphate + CDP-1,2-diisoheptadecanoylglycerol ⇌ CMP + Diisoheptadecanoylphosphatidylglycerophosphate in the cytosol. isoheptadecanoyl-CDPdiacylglycerol:sn-glycerol-3-phosphate 3-phosphatidyltransferase (EC 2.7.8.5), encoded by 1598_._322_._peg_._1338.
- H2O + Diisoheptadecanoylphosphatidylglycerophosphate → Phosphate + H+ + Diisoheptadecanoylphosphatidylglycerol in the cytosol. isoheptadecanoyl-Phosphatidylglycerophosphate phosphohydrolase (EC 3.1.3.27), no gene assigned.
- 2 Diisoheptadecanoylphosphatidylglycerol → Glycerol + Isoheptadecanoylcardiolipin (B. subtilis) in the cytosol. isoheptadecanoyl-cardiolipin synthase, no gene assigned.
- Glycerol-3-phosphate + CDP-1,2-diisotetradecanoylglycerol ⇌ CMP + Diisotetradecanoylphosphatidylglycerophosphate in the cytosol. isotetradecanoyl-CDPdiacylglycerol:sn-glycerol-3-phosphate 3-phosphatidyltransferase (EC 2.7.8.5), encoded by 1598_._322_._peg_._1338.
- Glycerol-3-phosphate + CDP-1,2-didodecanoylglycerol ⇌ CMP + Phosphatidylglycerophosphate didodecanoyl in the cytosol. Phosphatidylglycerol synthase (n-C12:0) (EC 2.7.8.5), encoded by 1598_._322_._peg_._1338.
- Glycerol-3-phosphate + CDP-1,2-dihexadec-9-enoylglycerol ⇌ CMP + Phosphatidylglycerophosphate dihexadec-9-enoyl in the cytosol. Phosphatidylglycerol synthase (n-C16:1) (EC 2.7.8.5), encoded by 1598_._322_._peg_._1338.
- Glycerol-3-phosphate + fa11coa → CoA + 1-isoheptadecanoyl-sn-glycerol 3-phosphate in the cytosol. isoheptadecanoyl-glycerol-3-phosphate O-acyltransferase (EC 2.3.1.15), no gene assigned.
- fa11coa + 1-isoheptadecanoyl-sn-glycerol 3-phosphate → CoA + H+ + 1,2-diisoheptadecanoyl-sn-glycerol 3-phosphate in the cytosol. isoheptadecanoyl-1-acylglycerol-3-phosphate O-acyltransferase (EC 2.3.1.51), no gene assigned.
- ATP + 1,2-Diisoheptadecanoyl-sn-glycerol ⇌ ADP + 1,2-diisoheptadecanoyl-sn-glycerol 3-phosphate in the cytosol. isoheptadecanoyl-Diacylglycerol kinase (EC 2.7.1.107), encoded by 1598_._322_._peg_._1773.
- CTP + 1,2-diisoheptadecanoyl-sn-glycerol 3-phosphate ⇌ PPi + H+ + CDP-1,2-diisoheptadecanoylglycerol in the cytosol. isoheptadecanoyl-phosphatidate cytidylyltransferase (EC 2.7.7.41), encoded by 1598_._322_._peg_._1742.
- L-Serine + CDP-1,2-diisoheptadecanoylglycerol → CMP + 2 H+ + Diisoheptadecanoylphosphatidylserine in the cytosol. isoheptadecanoyl-CDPdiacylglycerol-serine O-phosphatidyltransferase (EC 2.7.8.8), no gene assigned.
- 2 H+ + Diisoheptadecanoylphosphatidylserine → CO2 + Diisoheptadecanoylphosphatidylethanolamine in the cytosol. isoheptadecanoyl-phosphatidylserine decarboxylase (EC 4.1.1.65), no gene assigned.
- 2 H+ + Glycerol-3-phosphate + ocdca → H2O + 2-octadecanoyl-sn-glycerol 3-phosphate in the cytosol. Lysophospholipase L2 (2-acylglycerophosphotidate, n-C18:0) (EC 3.1.1.5), no gene assigned.
- H+ + ocdca + 2-octadecanoyl-sn-glycerol 3-phosphate → H2O + 1,2-dioctadecanoyl-sn-glycerol 3-phosphate in the cytosol. Phospholipase A1 (phosphatidate, n-C18:0) (periplasm) (EC 3.1.1.32), no gene assigned.
- CTP + 1,2-dioctadecanoyl-sn-glycerol 3-phosphate ⇌ PPi + H+ + CDP-1,2-dioctadecanoylglycerol in the cytosol. CDP-diacylglycerol synthetase (n-C18:0) (EC 2.7.7.41), encoded by 1598_._322_._peg_._1742.
- ATP + 1,2-Diacyl-sn-glycerol dioctadecanoyl ⇌ ADP + 1,2-dioctadecanoyl-sn-glycerol 3-phosphate in the cytosol. diacylglycerol kinase (n-C18:0) (EC 2.7.1.107), encoded by 1598_._322_._peg_._1773.
- Glycerol-3-phosphate + fa12coa → CoA + 1-anteisoheptadecanoyl-sn-glycerol 3-phosphate in the cytosol. anteisoheptadecanoyl-glycerol-3-phosphate O-acyltransferase (EC 2.3.1.15), no gene assigned.
- fa12coa + 1-anteisoheptadecanoyl-sn-glycerol 3-phosphate → CoA + H+ + 1,2-dianteisoheptadecanoyl-sn-glycerol 3-phosphate in the cytosol. anteisoheptadecanoyl-1-acylglycerol-3-phosphate O-acyltransferase (EC 2.3.1.51), no gene assigned.
- L-Serine + CDP-1,2-dianteisoheptadecanoylglycerol → CMP + 2 H+ + Dianteisoheptadecanoylphosphatidylserine in the cytosol. anteisoheptadecanoyl-CDPdiacylglycerol-serine O-phosphatidyltransferase (EC 2.7.8.8), no gene assigned.
- 2 H+ + Dianteisoheptadecanoylphosphatidylserine → CO2 + Dianteisoheptadecanoylphosphatidylethanolamine in the cytosol. anteisoheptadecanoyl-phosphatidylserine decarboxylase (EC 4.1.1.65), no gene assigned.
- H2S2O3 + O-Acetyl-L-serine + trdrd → Acetate + H+ + Sulfite + L-Cysteine + trdox in the cytosol. O3-acetyl-L-serine:thiosulfate 2-amino-2-carboxyethyltransferase (reducing, L-cysteine-forming) (EC 2.5.1.47, 2.5.1.49), encoded by 1598_._322_._peg_._1128.
- Citrate ⇌ Acetate + Oxaloacetate in the cytosol. citrate oxaloacetate-lyase (forming acetate from the pro-S carboxymethyl group of citrate) (EC 4.1.3.6), encoded by 1598_._322_._peg_._1363 or 1598_._322_._peg_._1364 or 1598_._322_._peg_._1362.
- NADH + H+ + 2-Demethylmenaquinone 8 → NAD + 2-Demethylmenaquinol 8 in the cytosol. quinone reductase (EC 1.6.5.2, 1.6.5.3), encoded by 1598_._322_._peg_._1716.
- CMP-N-acetylneuraminate + GD1a ⇌ CMP + H+ + GT1b in the cytosol. rxn03185 (EC 2.4.99.8), encoded by 1598_._322_._peg_._1075.
- NAD + (R)-Mandelate ⇌ NADH + H+ + Benzoylformate in the cytosol. rxn02687 (EC 1.1.1.379, 1.2.1.-), encoded by 1598_._322_._peg_._2283.
- H+ + 2-Aryl-2-methylmalonate ⇌ CO2 + 2-Arylpropionate in the cytosol. 2-Aryl-2-methylmalonate carboxy-lyase (EC 4.1.1.76), encoded by 1598_._322_._peg_._1547 or 1598_._322_._peg_._1548.
- ATP + Volemulose ⇌ ADP + Sedoheptulose 1-phosphate in the cytosol. ATP:sedoheptulose 1-phosphotransferase (EC 2.7.1.3), encoded by 1598_._322_._peg_._1355.
- NADH + 2 H+ + Riboflavin ⇌ NAD + Reduced riboflavin in the cytosol. reduced-riboflavin:NAD+ oxidoreductase (EC 1.5.1.30, 1.5.1.41), encoded by 1598_._322_._peg_._1072 or 1598_._322_._peg_._1821 or 1598_._322_._peg_._1822.
- H+ + ALCTT → CO2 + ACTN in the cytosol. 2-Acetolactate carboxy-lyase (EC 4.1.1.5), encoded by 1598_._322_._peg_._1935.
- NAD + TTP ⇌ NADP + H+ + dTDP in the cytosol. NAD kinase (dTTP) (EC 2.7.1.23), encoded by 1598_._322_._peg_._2146.
- H2O + gly-pro-L → Glycine + L-Proline in the cytosol. methionyl aminopeptidase, encoded by 1598_._322_._peg_._1829 or 1598_._322_._peg_._1068.
- L-Lactate + Ubiquinone-8 → Pyruvate + Ubiquinol-8 in the cytosol. lactate oxidation (EC 1.1.2.3), encoded by 1598_._322_._peg_._1237 or 1598_._322_._peg_._1380 or 1598_._322_._peg_._1439 or 1598_._322_._peg_._1659 or 1598_._322_._peg_._1765 or 1598_._322_._peg_._2026 or 1598_._322_._peg_._966.
- TPP + ALCTT ⇌ Pyruvate + 2-Hydroxyethyl-ThPP in the cytosol. 2-Acetolactate pyruvate-lyase (carboxylating) (EC 2.2.1.6), encoded by 1598_._322_._peg_._1936.
- ATP + 1,2-Diisopentadecanoyl-sn-glycerol ⇌ ADP + 1,2-diisopentadecanoyl-sn-glycerol 3-phosphate in the cytosol. isopentadecanoyl-Diacylglycerol kinase (EC 2.7.1.107), encoded by 1598_._322_._peg_._1773.
- CTP + 1,2-diisopentadecanoyl-sn-glycerol 3-phosphate ⇌ PPi + H+ + CDP-1,2-diisopentadecanoylglycerol in the cytosol. isopentadecanoyl-phosphatidate cytidylyltransferase (EC 2.7.7.41), encoded by 1598_._322_._peg_._1742.
- H2O + H+ + Biuret ⇌ CO2 + NH3 + Urea in the cytosol. Biuret amidohydrolase (EC 3.5.1.84), encoded by 1598_._322_._peg_._165 or 1598_._322_._peg_._44.
- ATP + 1,2-Diacyl-sn-glycerol dioctadec-11-enoyl ⇌ ADP + 1,2-dioctadec-11-enoyl-sn-glycerol 3-phosphate in the cytosol. diacylglycerol kinase (n-C18:1) (EC 2.7.1.107), encoded by 1598_._322_._peg_._1773.
- CTP + 1,2-dioctadec-11-enoyl-sn-glycerol 3-phosphate ⇌ PPi + H+ + CDP-1,2-dioctadec-11-enoylglycerol in the cytosol. CDP-diacylglycerol synthetase (n-C18:1) (EC 2.7.7.41), encoded by 1598_._322_._peg_._1742.
- ATP + 1,2-Diacyl-sn-glycerol dihexadecanoyl ⇌ ADP + 1,2-dihexadecanoyl-sn-glycerol 3-phosphate in the cytosol. diacylglycerol kinase (n-C16:0) (EC 2.7.1.107), encoded by 1598_._322_._peg_._1773.
- CTP + 1,2-dihexadecanoyl-sn-glycerol 3-phosphate ⇌ PPi + H+ + CDP-1,2-dihexadecanoylglycerol in the cytosol. CDP-diacylglycerol synthetase (n-C16:0) (EC 2.7.7.41), encoded by 1598_._322_._peg_._1742.
- 24 ATP + 24 D-Alanine + Isopentadecanoyllipoteichoic acid (n=24), linked, unsubstituted → 24 PPi + 24 AMP + 48 H+ + Isopentadecanoyllipoteichoic acid (n=24), linked, D-alanine substituted in the cytosol. isopentadecanoyl-lipoteichoic acid synthesis (n=24), unlinked, D-alanine substituted, encoded by 1598_._322_._peg_._132.
- NADH + H+ + 14-methyl-trans-pentadec-2-enoyl-ACP → NAD + 14-methyl-pentadecanoyl-ACP in the cytosol. 14-methyl-trans-pentadec-2-enoyl-ACP:NAD+ oxidoreductase (A-specific) (EC 1.3.1.0), encoded by 1598_._322_._peg_._1799 or 1598_._322_._peg_._1800.
- ATP + NH3 + Undecaprenyl-diphospho-N-acetylmuramoyl-(N-acetylglucosamine)-L-alanyl-D-glutamyl-L-lysyl-D-alanyl-D-alanine → ADP + Phosphate + H+ + Undecaprenyl-diphospho-N-acetylmuramoyl-(N-acetylglucosamine)-L-alanyl-D-glutaminyl-L-lysyl-D-alanyl-D-alanine in the cytosol. Undecaprenyl-diphospho-N-acetylmuramoyl-(N-acetylglucosamine)- (EC 6.3.1.2), encoded by 1598_._322_._peg_._66.
- NADH + H+ + 10-methyl-trans-undec-2-enoyl-ACP → NAD + 10-methyl-undecanoyl-ACP in the cytosol. 10-methyl-trans-undec-2-enoyl-ACP:NAD+ oxidoreductase (A-specific) (EC 1.3.1.0), encoded by 1598_._322_._peg_._1799 or 1598_._322_._peg_._1800.
- Malonyl-acyl-carrierprotein- + 10-methyl-undecanoyl-ACP → CO2 + ACP + 12-methyl-3-oxo-tridecanoyl-ACP in the cytosol. 10-methyl-undecanoyl-ACP:malonyl-[acyl-carrier-protein] C-acyltransferase (decarboxylating) (EC 2.3.1.0), encoded by 1598_._322_._peg_._1787 or 1598_._322_._peg_._1788 or 1598_._322_._peg_._1789.
- 8 H2O + 16 NADP + 7 CO2 + 7 ACP + Octadecanoyl-ACP → 16 NADPH + 15 H+ + Acetoacetyl-ACP + 7 Malonyl-acyl-carrierprotein- in the cytosol. Fatty acid biosynthesis (n-C18:0), no gene assigned.
- Malonyl-acyl-carrierprotein- + 7-methyl-octanoyl-ACP → CO2 + ACP + 9-methyl-3-oxo-decanoyl-ACP in the cytosol. 7-methyl-octanoyl-ACP:malonyl-[acyl-carrier-protein] C-acyltransferase (decarboxylating) (EC 2.3.1.0), encoded by 1598_._322_._peg_._1787 or 1598_._322_._peg_._1788 or 1598_._322_._peg_._1789.
- 2-Methylbutyryl-CoA + ACP → CoA + H+ + 2-methylbutyryl-ACP in the cytosol. 2-methylbutanoyl-CoA:[acyl-carrier-protein] transferase (EC 2.3.1.0), no gene assigned.
- Malonyl-acyl-carrierprotein- + 2-methylbutyryl-ACP → CO2 + ACP + 4-methyl-3-oxo-hexanoyl-ACP in the cytosol. 4-methyl-3-oxo-hexanoyl-ACP:malonyl-[acyl-carrier-protein] C-acyltransferase (decarboxylating) (EC 2.3.1.0), encoded by 1598_._322_._peg_._1787 or 1598_._322_._peg_._1788 or 1598_._322_._peg_._1789.
- Isovaleryl-CoA + ACP → CoA + H+ + isovaleryl-ACP in the cytosol. 3-methylbutanoyl-CoA:[acyl-carrier-protein] transferase (EC 2.3.1.0), no gene assigned.
- Malonyl-acyl-carrierprotein- + isovaleryl-ACP → CO2 + ACP + 5-methyl-3-oxo-hexanoyl-ACP in the cytosol. 3-methylbutanoyl-ACP:malonyl-[acyl-carrier-protein] C-acyltransferase (decarboxylating) (EC 2.3.1.0), encoded by 1598_._322_._peg_._1787 or 1598_._322_._peg_._1788 or 1598_._322_._peg_._1789.
- NADPH + H+ + 5-methyl-3-oxo-hexanoyl-ACP → NADP + 5-methyl-3-hydroxy-hexanoyl-ACP in the cytosol. 5-methyl-3-oxo-hexanoyl-ACP:NADP+ oxidoreductase (EC 1.1.1.0), no gene assigned.
- 5-methyl-3-hydroxy-hexanoyl-ACP → H2O + 5-methyl-trans-hex-2-enoyl-ACP in the cytosol. 5-methyl-3-hydroxy-hexanoyl-ACP hydro-lyase (EC 4.2.1.0), no gene assigned.
- NADH + H+ + 5-methyl-trans-hex-2-enoyl-ACP → NAD + 5-methyl-hexanoyl-ACP in the cytosol. 5-methyl-trans-hex-2-enoyl-ACP:NAD+ oxidoreductase (A-specific) (EC 1.3.1.0), encoded by 1598_._322_._peg_._1799 or 1598_._322_._peg_._1800.
- Malonyl-acyl-carrierprotein- + 5-methyl-hexanoyl-ACP → CO2 + ACP + 7-methyl-3-oxo-octanoyl-ACP in the cytosol. 5-methyl-hexanoyl-ACP:malonyl-[acyl-carrier-protein] C-acyltransferase (decarboxylating) (EC 2.3.1.0), encoded by 1598_._322_._peg_._1787 or 1598_._322_._peg_._1788 or 1598_._322_._peg_._1789.
- NADPH + H+ + 7-methyl-3-oxo-octanoyl-ACP → NADP + 7-methyl-3-hydroxy-octanoyl-ACP in the cytosol. 7-methyl-3-oxo-octanoyl-ACP:NADP+ oxidoreductase (EC 1.1.1.0), no gene assigned.
- 7-methyl-3-hydroxy-octanoyl-ACP → H2O + 7-methyl-trans-oct-2-enoyl-ACP in the cytosol. 7-methyl-3-hydroxy-octanoyl-ACP hydro-lyase (EC 4.2.1.0), no gene assigned.
- NADH + H+ + 7-methyl-trans-oct-2-enoyl-ACP → NAD + 7-methyl-octanoyl-ACP in the cytosol. 7-methyl-trans-oct-2-enoyl-ACP:NAD+ oxidoreductase (A-specific) (EC 1.3.1.0), encoded by 1598_._322_._peg_._1799 or 1598_._322_._peg_._1800.
- NADPH + H+ + 4-methyl-3-oxo-hexanoyl-ACP → NADP + 4-methyl-3-hydroxy-hexanoyl-ACP in the cytosol. 4-methyl-3-oxo-hexanoyl-ACP:NADP+ oxidoreductase (EC 1.1.1.0), no gene assigned.
- 4-methyl-3-hydroxy-hexanoyl-ACP → H2O + 4-methyl-trans-hex-2-enoyl-ACP in the cytosol. 4-methyl-3-hydroxy-hexanoyl-ACP hydro-lyase (EC 4.2.1.0), no gene assigned.
- NADH + H+ + 4-methyl-trans-hex-2-enoyl-ACP → NAD + 4-methyl-hexanoyl-ACP in the cytosol. 4-methyl-trans-hex-2-enoyl-ACP:NAD+ oxidoreductase (A-specific) (EC 1.3.1.0), encoded by 1598_._322_._peg_._1799 or 1598_._322_._peg_._1800.
- Malonyl-acyl-carrierprotein- + 4-methyl-hexanoyl-ACP → CO2 + ACP + 6-methyl-3-oxo-octanoyl-ACP in the cytosol. 4-methyl-hexanoyl-ACP:malonyl-[acyl-carrier-protein] C-acyltransferase (decarboxylating) (EC 2.3.1.0), encoded by 1598_._322_._peg_._1787 or 1598_._322_._peg_._1788 or 1598_._322_._peg_._1789.
- NADPH + H+ + 6-methyl-3-oxo-octanoyl-ACP → NADP + 6-methyl-3-hydroxy-octanoyl-ACP in the cytosol. 6-methyl-3-oxo-octanoyl-ACP:NADP+ oxidoreductase (EC 1.1.1.0), no gene assigned.
- 6-methyl-3-hydroxy-octanoyl-ACP → H2O + 6-methyl-trans-oct-2-enoyl-ACP in the cytosol. 6-methyl-3-hydroxy-octanoyl-ACP hydro-lyase (EC 4.2.1.0), no gene assigned.
- NADH + H+ + 6-methyl-trans-oct-2-enoyl-ACP → NAD + 6-methyl-octanoyl-ACP in the cytosol. 6-methyl-trans-oct-2-enoyl-ACP:NAD+ oxidoreductase (A-specific) (EC 1.3.1.0), encoded by 1598_._322_._peg_._1799 or 1598_._322_._peg_._1800.
- Malonyl-acyl-carrierprotein- + 6-methyl-octanoyl-ACP → CO2 + ACP + 8-methyl-3-oxo-decanoyl-ACP in the cytosol. 6-methyl-octanoyl-ACP:malonyl-[acyl-carrier-protein] C-acyltransferase (decarboxylating) (EC 2.3.1.0), encoded by 1598_._322_._peg_._1787 or 1598_._322_._peg_._1788 or 1598_._322_._peg_._1789.
- NADPH + H+ + 8-methyl-3-oxo-decanoyl-ACP → NADP + 8-methyl-3-hydroxy-decanoyl-ACP in the cytosol. 8-methyl-3-oxo-decanoyl-ACP:NADP+ oxidoreductase (EC 1.1.1.0), no gene assigned.
- 8-methyl-3-hydroxy-decanoyl-ACP → H2O + 8-methyl-trans-dec-2-enoyl-ACP in the cytosol. 8-methyl-3-hydroxy-decanoyl-ACP hydro-lyase (EC 4.2.1.0), no gene assigned.
- NADH + H+ + 8-methyl-trans-dec-2-enoyl-ACP → NAD + 8-methyl-decanoyl-ACP in the cytosol. 8-methyl-trans-dec-2-enoyl-ACP:NAD+ oxidoreductase (A-specific) (EC 1.3.1.0), encoded by 1598_._322_._peg_._1799 or 1598_._322_._peg_._1800.
- Malonyl-acyl-carrierprotein- + 8-methyl-decanoyl-ACP → CO2 + ACP + 10-methyl-3-oxo-dodecanoyl-ACP in the cytosol. 8-methyl-decanoyl-ACP:malonyl-[acyl-carrier-protein] C-acyltransferase (decarboxylating) (EC 2.3.1.0), encoded by 1598_._322_._peg_._1787 or 1598_._322_._peg_._1788 or 1598_._322_._peg_._1789.